Genome-scale model of Yarrowia lipolytica W29 (yhong075-sketch/iyali26_gem): Folate biosynthesis
Organism: Yarrowia lipolytica
13 reactions and 9 genes.

reaction | equation | compartment | EC | gene rule | PMID
4-amino-4-deoxychorismate synthase | chorismate + L-glutamine -> L-glutamate + 4-amino-4-deoxychorismate | cytoplasm | 2.6.1.85, 6.3.5.8 | COBRAProtein49 [YALI1A05459g] | -
4-aminobenzoate synthase | 4-amino-4-deoxychorismate -> pyruvate + 4-aminobenzoate | cytoplasm | 4.1.3.38 | YALI1_D20061g [YALI1D20061g] | -
dihydrofolate synthase | L-glutamate + ATP + 7,8-dihydropteroate -> H+_p+1 + phosphate + ADP + dihydrofolic acid | cytoplasm | 6.3.2.17, 6.3.2.12 | COBRAProtein277 [YALI1A09911g] or COBRAProtein278 [YALI1E29179g] | -
dihydrofolate reductase | 3 H+_p+1 + NADPH + dihydrofolic acid -> NADP(+)_C21H28N7O17P3 + THF | cytoplasm | 1.5.1.3 | YALI1_C17947g [YALI1C17947g] | -
tetrahydrofolate:L-glutamate gamma-ligase (ADP-forming) | L-glutamate + ATP + THF <-> phosphate + ADP + 5,6,7,8-tetrahydrofolyl-L-glutamic acid | cytoplasm | 6.3.2.17 | COBRAProtein277 [YALI1A09911g] or COBRAProtein278 [YALI1E29179g] | -
dihydroneopterin aldolase | 7,8-dihydroneopterin -> 2-amino-6-(hydroxymethyl)-7,8-dihydropteridin-4-ol + glycolaldehyde | mitochondria | 4.1.2.25 | YALI1_A03069g [YALI1A03069g] | -
2-amino-4-hydroxy-6-hydroxymethyldihydropteridine diphosphokinase | 2-amino-6-(hydroxymethyl)-7,8-dihydropteridin-4-ol + ATP -> (2-amino-4-hydroxy-7,8-dihydropteridin-6-yl)methyl trihydrogen diphosphate + AMP | mitochondria | 2.7.6.3 | YALI1_A03069g [YALI1A03069g] | -
dihydropteroate synthase | (2-amino-4-hydroxy-7,8-dihydropteridin-6-yl)methyl trihydrogen diphosphate + 4-aminobenzoate -> diphosphate + 7,8-dihydropteroate + H+_p+1 | mitochondria | 2.5.1.15, 2.5.1.- | YALI1_A03069g [YALI1A03069g] | -
dihydrofolate reductase | 3 H+_p+1 + NADPH + dihydrofolic acid -> THF + NADP(+)_C21H28N7O17P3 | mitochondria | 1.5.1.3 | YALI1_C17947g [YALI1C17947g] | -
dihydropteroate synthase | 2-amino-6-(hydroxymethyl)-7,8-dihydropteridin-4-ol + 4-aminobenzoate -> H2O + 7,8-dihydropteroate + H+_p+1 | mitochondria | 2.5.1.15, 2.5.1.- | YALI1_A03069g [YALI1A03069g] | -
dihydroneopterin monophosphate dephosphorylase | H2O + 7,8-dihydroneopterin 3'-phosphate -> phosphate + 7,8-dihydroneopterin | cytoplasm | 3.6.1.-, 3.6.-.- | COBRAProtein279 [YALI1E39676g] | -
GTP cyclohydrolase I | H2O + GTP -> formate + 7,8-dihydroneopterin 3'-triphosphate | cytoplasm | 3.5.4.16 | YALI1_A10254g [YALI1A10254g] | -
alkaline phosphatase (dihydroneopterin) | 3 H2O + 7,8-dihydroneopterin 3'-triphosphate -> 3 phosphate + 7,8-dihydroneopterin | cytoplasm | 3.1.3.1 | YALI1_F22321g [YALI1F22321g] | -